One subsystem of AGORA2 Cutibacterium acnes HL036PA1, a genome-scale metabolic model of Cutibacterium acnes HL036PA1, version 2.01: 3 reactions and 4 genes.

1. (R)-reticuline:NADP+ oxidoreductase
   1,2-Dehydroreticulinium + Nicotinamide adenine dinucleotide phosphate - reduced <=> Nicotinamide adenine dinucleotide phosphate + (R)-Reticuline  (cytosol)
   Genes: WP_002519083.1 or WP_002516174.1

2. S-Adenosyl-L-methionine:unsaturated-phospholipid methyltransferase
   S-Adenosyl-L-methionine + Phospholipid olefinic fatty acid <=> S-Adenosyl-L-homocysteine + proton + Phospholipid methylene fatty acid  (cytosol)
   Genes: HMPREF9604_RS06540

3. S-adenosyl-L-methionine:myricetin O-methyltransferase
   S-Adenosyl-L-methionine + Myricetin <=> S-Adenosyl-L-homocysteine + proton + 3-O-Methylmyricetin  (cytosol)
   Genes: WP_002515421.1

Subsystem: Isoquinoline alkaloid biosynthesis